Model Exported from COBRA Toolbox (hongzhonglu/yeast_GEM_multi_omics_analysis): Biosynthesis of unsaturated fatty acids
Organism: Saccharomyces cerevisiae S288C
19 reactions and 4 genes.

- lauroyl-CoA + malonyl-CoA + H+ => CO2 + CoA + 3-oxotetradecanoyl-CoA in the cytoplasm. elongase I (3-oxotetradecanoyl-CoA), encoded by ELO1.
- (S)-3-hydroxytetradecanoyl-CoA <=> H2O + trans-tetradec-2-enoyl-CoA in the cytoplasm. B-hydroxyacyl-CoA dehydratase (trans-tetradec-2-enoyl-CoA), encoded by PHS1.
- H+ + NADPH + trans-tetradec-2-enoyl-CoA => myristoyl-CoA + NADP(+) in the cytoplasm. trans-2-enoyl-CoA reductase (n-C14:0CoA), encoded by TSC13.
- malonyl-CoA + H+ + myristoyl-CoA => CO2 + CoA + 3-oxopalmitoyl-CoA in the cytoplasm. elongase I (3-oxopalmitoyl-CoA), encoded by ELO1.
- (S)-3-hydroxypalmitoyl-CoA <=> H2O + trans-hexadec-2-enoyl-CoA in the cytoplasm. B-hydroxyacyl-CoA dehydratase (trans-hexadec-2-enoyl-CoA), encoded by PHS1.
- H+ + NADPH + trans-hexadec-2-enoyl-CoA => palmitoyl-CoA + NADP(+) in the cytoplasm. trans-2-enoyl-CoA reductase (n-C16:0CoA), encoded by TSC13.
- H+ + palmitoyl-CoA + oxygen + NADH => 2 H2O + palmitoleoyl-CoA(4-) + NAD in the cytoplasm. palmitoyl-CoA desaturase (n-C16:0CoA -> n-C16:1CoA), ER membrane, encoded by OLE1.
- 3-hydroxyoctadecanoyl-CoA <=> H2O + trans-octadec-2-enoyl-CoA in the cytoplasm. B-hydroxyacyl-CoA dehydratase (trans-octadec-2-enoyl-CoA), encoded by PHS1.
- H+ + NADPH + trans-octadec-2-enoyl-CoA => stearoyl-CoA + NADP(+) in the cytoplasm. trans-2-enoyl-CoA reductase (n-C18:0CoA), encoded by TSC13.
- H+ + stearoyl-CoA + oxygen + NADH => 2 H2O + NAD + oleoyl-CoA in the cytoplasm. stearoyl-CoA desaturase (n-C18:0CoA -> n-C18:1CoA), ER membrane, encoded by OLE1.
- 3-hydroxyicosanoyl-CoA <=> H2O + trans-icos-2-enoyl-CoA in the cytoplasm. B-hydroxyacyl-CoA dehydratase (trans-icos-2-enoyl-CoA), encoded by PHS1.
- H+ + NADPH + trans-icos-2-enoyl-CoA => icosanoyl-CoA + NADP(+) in the cytoplasm. trans-2-enoyl-CoA reductase (n-C20:0CoA), encoded by TSC13.
- 3-hydroxydocosanoyl-CoA <=> H2O + trans-docos-2-enoyl-CoA in the cytoplasm. B-hydroxyacyl-CoA dehydratase (trans-docos-2-enoyl-CoA), encoded by PHS1.
- H+ + NADPH + trans-docos-2-enoyl-CoA => docosanoyl-CoA + NADP(+) in the cytoplasm. trans-2-enoyl-CoA reductase (n-C22:0CoA), encoded by TSC13.
- 3-hydroxytetracosanoyl-CoA => H2O + trans-tetracos-2-enoyl-CoA in the cytoplasm. B-hydroxyacyl-CoA dehydratase (trans-tetracos-2-enoyl-CoA), encoded by PHS1. MetaNetX ID curated (PR #220) | rxnDirection curated (PR #227)
- H+ + NADPH + trans-tetracos-2-enoyl-CoA => tetracosanoyl-CoA + NADP(+) in the cytoplasm. trans-2-enoyl-CoA reductase (n-C24:0CoA), encoded by TSC13.
- (S)-3-hydroxyhexacosanoyl-CoA <=> H2O + trans-hexacos-2-enoyl-CoA in the cytoplasm. B-hydroxyacyl-CoA dehydratase (trans-hexacos-2-enoyl-CoA), encoded by PHS1.
- H+ + NADPH + trans-hexacos-2-enoyl-CoA => NADP(+) + hexacosanoyl-CoA in the cytoplasm. trans-2-enoyl-CoA reductase (n-C26:0CoA), encoded by TSC13.
- H2O + trans-2,cis-9-octadecadienoyl-CoA => CoA + H+ + (9Z,12Z)-octadecadienoate in the cytoplasm. palmitoyl-CoA hydrolase, no gene assigned. metabolites observed in metabolomics data (PR #156)